Aminosugar metabolism in Bacillus cereus BAG1X1 1
Subsystem of AGORA2 Bacillus cereus BAG1X1 1, a genome-scale metabolic model of Bacillus cereus BAG1X1 1, version 2.01. It holds 14 reactions and 29 genes.

- N-acetyl-D-glucosamine 6-phosphate(2-) <-> N-Acetyl-D-glucosamine 1-phosphate in the cytosol. Phosphoacetylglucosamine Mutase (EC 5.4.2.3), encoded by ICC_RS07210 or WP_016080381.1.
- N-Acetyl-D-glucosamine 1-phosphate + H+ + UTP -> Diphosphate + UDP-N-acetyl-alpha-D-glucosamine(2-) in the cytosol. UDP-N-Acetylglucosamine Diphosphorylase (EC 2.7.7.23), encoded by 1053170.3.29_5_4.peg.
- UDP-N-acetyl-alpha-D-glucosamine(2-) <-> UDP-N-acetyl-D-mannosamine in the cytosol. UDP-N-acetylglucosamine 2-epimerase (EC 5.1.3.14), encoded by WP_000140121.1 or ICC_RS01900.
- UDP-N-acetyl-D-mannosamine + Undecaprenyl diphospho N-acetyl-glucosamine <-> N-Acetyl-beta-D-mannosaminyl-1,4-N-acetyl-D- glucosaminyldiphosphoundecaprenol + H+ + UDP in the cytosol. beta-1,4-N-acetylmannosaminyltransferase (EC 2.4.1.187), encoded by ICC_RS00780 or ICC_RS13240.
- H2O + UDP-N-acetyl-alpha-D-glucosamine(2-) <-> N-acetyl-D-mannosamine + H+ + UDP in the cytosol. UDP-N-acetyl-D-glucosamine 2-epimerase (Hydrolysis) (EC 3.2.1.183, 5.1.3.14, 5.1.3.7), encoded by ICC_RS01900 or WP_000140121.1.
- N-acetyl-D-mannosamine + H2O + Phosphoenolpyruvate -> N-acetylneuraminate + phosphate in the cytosol. N-acetylneuraminate synthase (EC 2.5.1.56, 4.1.3.19), encoded by ICC_RS24580 or WP_016079986.1.
- UDP-N-acetyl-alpha-D-glucosamine(2-) <-> UDP-N-acetyl-D-galactosamine(2-) in the cytosol. UDP-N-Acetylglucosamine 4-Epimerase (EC 5.1.3.7), encoded by ICC_RS29530 or ICC_RS01565 or ICC_RS11085 or ICC_RS30600 or ICC_RS24605 or WP_016083629.1 or WP_016083744.1 or WP_016083557.1.
- Phosphoenolpyruvate + UDP-N-acetyl-alpha-D-glucosamine(2-) <-> phosphate + UDP-N-acetyl-3-O-(1-carboxyvinyl)-D-glucosamine in the cytosol. UDP-N-acetylglucosamine 1-carboxyvinyltransferase (EC 2.5.1.7), encoded by WP_000411275.1 or WP_016079641.1 or ICC_RS01195 or ICC_RS01440.
- N-acetyl-D-mannosamine 6-phosphate(2-) + H2O + Phosphoenolpyruvate -> N-Acetylneuraminate 9-phosphate + phosphate in the cytosol. N-Acetylneuraminate 9-Phosphate Pyruvate-Lyase (Pyruvate-Phosphorylating) (EC 2.5.1.57), encoded by WP_016079986.1.
- N-acetyl-D-glucosamine 6-phosphate(2-) + H2O -> Acetate + D-Glucosamine 6-phosphate in the cytosol. N-Acetylglucosamine-6-Phosphate Deacetylase (EC 3.5.1.25), encoded by WP_016080400.1 or ICC_RS07390.
- D-Glucosamine 6-phosphate + H2O -> D-Fructose 6-phosphate + Ammonium in the cytosol. Glucosamine-6-Phosphate Deaminase (EC 3.5.99.6), encoded by ICC_RS07395 or WP_016080401.1.
- D-Fructose 6-phosphate + L-glutamine -> D-Glucosamine 6-phosphate + L-glutamate in the cytosol. Glutamine-Fructose-6-Phosphate Transaminase (EC 2.6.1.16), encoded by 1053170.3.6352.peg.
- CDPglucose -> CDP-4-dehydro-6-deoxy-D-glucose + H2O in the cytosol. CDPglucose 4,6-hydro-lyase (EC 4.2.1.45), encoded by ICC_RS11095 or (ICC_RS09480 or WP_016080637.1).
- UDP-glucosamine <-> UDP-galactosamine in the cytosol. UDPglucosamine 4-epimerase, encoded by ICC_RS01565 or ICC_RS30600 or ICC_RS24605 or ICC_RS11085 or ICC_RS29530 or WP_016083557.1 or WP_016083629.1 or WP_016083744.1.

Genes: ICC_RS07210, WP_016080381.1, WP_016079986.1, ICC_RS24580, WP_016080400.1, ICC_RS07390, ICC_RS11095, ICC_RS09480, WP_016080637.1, ICC_RS01565, ICC_RS30600, ICC_RS24605, ICC_RS11085, ICC_RS29530, WP_016083557.1, WP_016083629.1, WP_016083744.1, ICC_RS07395, WP_016080401.1, 1053170.3.6352.peg, ICC_RS00780, ICC_RS13240, WP_000140121.1, ICC_RS01900, WP_000411275.1, WP_016079641.1, ICC_RS01195, ICC_RS01440, 1053170.3.29_5_4.peg